Biosynthesis of cofactors - Halioglobus japonicus (part 1 of 2)
KEGG pathway hja01240
Organism: Halioglobus japonicus (Prokaryotes > Bacteria > other Gammaproteobacteria > Halioglobus)
Derived from the reference map by orthology, which does not show that the pathway is active here.
Class: Pathway map

Heme biosynthesis, plants and bacteria, glutamate => heme (module M00121, complete in this genome)
Step 1: L-Glutamate => L-Glutamyl-tRNA(Glu). tRNA(Glu) + L-Glutamate + ATP <=> L-Glutamyl-tRNA(Glu) + Diphosphate + AMP (R05578, EC 6.1.1.17). Catalysed by glutamyl-tRNA synthetase: BST95_13565.
Step 2: L-Glutamyl-tRNA(Glu) => (S)-4-Amino-5-oxopentanoate. L-Glutamyl-tRNA(Glu) + NADPH + H+ <=> (S)-4-Amino-5-oxopentanoate + tRNA(Glu) + NADP+ (R04109, EC 1.2.1.70). Catalysed by glutamyl-tRNA reductase: BST95_18450.
Step 3: (S)-4-Amino-5-oxopentanoate => 5-Aminolevulinate. 5-Aminolevulinate <=> (S)-4-Amino-5-oxopentanoate (R02272, EC 5.4.3.8). Catalysed by glutamate-1-semialdehyde 2,1-aminomutase: BST95_00990.
Step 4: 5-Aminolevulinate => Porphobilinogen. 2 5-Aminolevulinate <=> Porphobilinogen + 2 H2O (R00036, EC 4.2.1.24). Catalysed by porphobilinogen synthase: BST95_00995.
Step 5: Porphobilinogen => Hydroxymethylbilane. 4 Porphobilinogen + H2O <=> Hydroxymethylbilane + 4 Ammonia (R00084, EC 2.5.1.61). Catalysed by hydroxymethylbilane synthase: BST95_05730.
Step 6: Hydroxymethylbilane => Uroporphyrinogen III. Hydroxymethylbilane <=> Uroporphyrinogen III + H2O (R03165, EC 4.2.1.75). Catalysed by uroporphyrinogen-III synthase: BST95_05735.
Step 7: Uroporphyrinogen III => Coproporphyrinogen III. Uroporphyrinogen III <=> Coproporphyrinogen III + 4 CO2 (R03197, EC 4.1.1.37). Catalysed by uroporphyrinogen decarboxylase: BST95_03965.
Step 8: Coproporphyrinogen III => Protoporphyrinogen IX. Coproporphyrinogen III + Oxygen <=> Protoporphyrinogen IX + 2 CO2 + 2 H2O (R03220, EC 1.3.3.3). Catalysed by coproporphyrinogen III oxidase: BST95_02770.
Step 9: Protoporphyrinogen IX => Protoporphyrin. Protoporphyrinogen IX + 3 Acceptor <=> Protoporphyrin + 3 Reduced acceptor (R12605, EC 1.3.99.-). Catalysed by protoporphyrinogen IX oxidase: BST95_00985.
Step 10: Protoporphyrin => Heme. Protoporphyrin + Fe2+ <=> Heme + 2 H+ (R00310, EC 4.98.1.1). Catalysed by protoporphyrin/coproporphyrin ferrochelatase: BST95_01450, BST95_07960.

Riboflavin biosynthesis, plants and bacteria, GTP => riboflavin/FMN/FAD (module M00125, complete in this genome)
Step 1: GTP => 2,5-Diamino-6-(5-phospho-D-ribosylamino)pyrimidin-4(3H)-one. GTP + 4 H2O <=> Formate + 2,5-Diamino-6-(5-phospho-D-ribosylamino)pyrimidin-4(3H)-one + 2 Orthophosphate (R00425, EC 3.5.4.25). Catalysed by GTP cyclohydrolase II: BST95_00040; 3,4-dihydroxy 2-butanone 4-phosphate synthase / GTP cyclohydrolase II: BST95_00070, BST95_13235.
Step 2: 2,5-Diamino-6-(5-phospho-D-ribosylamino)pyrimidin-4(3H)-one => 5-Amino-6-(5'-phosphoribosylamino)uracil. 2,5-Diamino-6-(5-phospho-D-ribosylamino)pyrimidin-4(3H)-one + H2O <=> 5-Amino-6-(5'-phosphoribosylamino)uracil + Ammonia (R03459, EC 3.5.4.26). Catalysed by diaminohydroxyphosphoribosylaminopyrimidine deaminase / 5-amino-6-(5-phosphoribosylamino)uracil reductase: BST95_00080.
Step 3: 5-Amino-6-(5'-phosphoribosylamino)uracil => 5-Amino-6-(5'-phospho-D-ribitylamino)uracil. 5-Amino-6-(5'-phospho-D-ribitylamino)uracil + NADP+ <=> 5-Amino-6-(5'-phosphoribosylamino)uracil + NADPH + H+ (R03458, EC 1.1.1.193). Catalysed by diaminohydroxyphosphoribosylaminopyrimidine deaminase / 5-amino-6-(5-phosphoribosylamino)uracil reductase: BST95_00080.
Step 4: 5-Amino-6-(5'-phospho-D-ribitylamino)uracil => 5-Amino-6-(1-D-ribitylamino)uracil. 5-Amino-6-(5'-phospho-D-ribitylamino)uracil + H2O <=> 5-Amino-6-(1-D-ribitylamino)uracil + Orthophosphate (R07280, EC 3.1.3.104). Catalysed by FMN hydrolase / 5-amino-6-(5-phospho-D-ribitylamino)uracil phosphatase: BST95_05685.
Step 5: New starting compound: D-Ribulose 5-phosphate => L-3,4-Dihydroxybutan-2-one 4-phosphate. D-Ribulose 5-phosphate <=> L-3,4-Dihydroxybutan-2-one 4-phosphate + Formate (R07281, EC 4.1.99.12). Catalysed by 3,4-dihydroxy 2-butanone 4-phosphate synthase / GTP cyclohydrolase II: BST95_00070, BST95_13235.
Step 6: 5-Amino-6-(1-D-ribitylamino)uracil + L-3,4-Dihydroxybutan-2-one 4-phosphate => 6,7-Dimethyl-8-(D-ribityl)lumazine. 5-Amino-6-(1-D-ribitylamino)uracil + L-3,4-Dihydroxybutan-2-one 4-phosphate <=> 6,7-Dimethyl-8-(D-ribityl)lumazine + 2 H2O + Orthophosphate (R04457, EC 2.5.1.78). Catalysed by 6,7-dimethyl-8-ribityllumazine synthase: BST95_00065.
Step 7: 6,7-Dimethyl-8-(D-ribityl)lumazine => Riboflavin. 2 6,7-Dimethyl-8-(D-ribityl)lumazine <=> Riboflavin + 5-Amino-6-(1-D-ribitylamino)uracil (R00066, EC 2.5.1.9). Catalysed by riboflavin synthase: BST95_00075.
Step 8: Riboflavin => FMN. ATP + Riboflavin <=> ADP + FMN (R00549, EC 2.7.1.26). Catalysed by riboflavin kinase / FMN adenylyltransferase: BST95_18400.
Step 9: FMN => FAD. ATP + FMN <=> Diphosphate + FAD (R00161, EC 2.7.7.2). Catalysed by riboflavin kinase / FMN adenylyltransferase: BST95_18400.

Siroheme biosynthesis, glutamyl-tRNA => siroheme (module M00846, complete in this genome)
Step 1: L-Glutamyl-tRNA(Glu) => (S)-4-Amino-5-oxopentanoate. Reaction R04109 (BST95_18450), as in step 2 of module M00121.
Step 2: (S)-4-Amino-5-oxopentanoate => 5-Aminolevulinate. Reaction R02272 (BST95_00990), as in step 3 of module M00121.
Step 3: 5-Aminolevulinate => Porphobilinogen. Reaction R00036 (BST95_00995), as in step 4 of module M00121.
Step 4: Porphobilinogen => Hydroxymethylbilane. Reaction R00084 (BST95_05730), as in step 5 of module M00121.
Step 5: Hydroxymethylbilane => Uroporphyrinogen III. Reaction R03165 (BST95_05735), as in step 6 of module M00121.
Step 6: Uroporphyrinogen III => Precorrin 2. 2 S-Adenosyl-L-methionine + Uroporphyrinogen III <=> 2 S-Adenosyl-L-homocysteine + Precorrin 2 (R03194, EC 2.1.1.107). Catalysed by uroporphyrin-III C-methyltransferase / precorrin-2 dehydrogenase / sirohydrochlorin ferrochelatase: BST95_12345; uroporphyrin-III C-methyltransferase: BST95_05740.
Step 7: Precorrin 2 => Sirohydrochlorin. Precorrin 2 + NAD+ <=> Sirohydrochlorin + NADH + H+ (R03947, EC 1.3.1.76). Catalysed by uroporphyrin-III C-methyltransferase / precorrin-2 dehydrogenase / sirohydrochlorin ferrochelatase: BST95_12345.
Step 8: Sirohydrochlorin => Siroheme. Siroheme + 2 H+ <=> Fe2+ + Sirohydrochlorin (R02864, EC 4.99.1.4). Catalysed by uroporphyrin-III C-methyltransferase / precorrin-2 dehydrogenase / sirohydrochlorin ferrochelatase: BST95_12345.

Tetrahydrofolate biosynthesis, GTP => THF (module M00126, complete in this genome)
Step 1: GTP => Formamidopyrimidine nucleoside triphosphate. GTP + H2O <=> Formamidopyrimidine nucleoside triphosphate (R00428, EC 3.5.4.16). Catalysed by GTP cyclohydrolase IA: BST95_10350, BST95_11945.
Step 2: Formamidopyrimidine nucleoside triphosphate => 2,5-Diaminopyrimidine nucleoside triphosphate. Formamidopyrimidine nucleoside triphosphate + H2O <=> 2,5-Diaminopyrimidine nucleoside triphosphate + Formate (R05046, EC 3.5.4.16). Catalysed by GTP cyclohydrolase IA: BST95_10350, BST95_11945.
Step 3: 2,5-Diaminopyrimidine nucleoside triphosphate <=> 2,5-Diamino-6-(5'-triphosphoryl-3',4'-trihydroxy-2'-oxopentyl)-amino-4-oxopyrimidine (R05048, EC 3.5.4.16). Catalysed by GTP cyclohydrolase IA: BST95_10350, BST95_11945.
Step 4: 2,5-Diamino-6-(5'-triphosphoryl-3',4'-trihydroxy-2'-oxopentyl)-amino-4-oxopyrimidine => 7,8-Dihydroneopterin 3'-triphosphate. 7,8-Dihydroneopterin 3'-triphosphate + H2O <=> 2,5-Diamino-6-(5'-triphosphoryl-3',4'-trihydroxy-2'-oxopentyl)-amino-4-oxopyrimidine (R04639, EC 3.5.4.16). Catalysed by GTP cyclohydrolase IA: BST95_10350, BST95_11945.
Step 5: 7,8-Dihydroneopterin 3'-triphosphate => Dihydroneopterin phosphate. Reaction R04638. No gene is listed for this step.
Step 6: Dihydroneopterin phosphate => 7,8-Dihydroneopterin. Reaction R04621. No gene is listed for this step.
- Alternative to steps 5-6: 7,8-Dihydroneopterin 3'-triphosphate => 7,8-Dihydroneopterin. 7,8-Dihydroneopterin 3'-triphosphate + 3 H2O <=> 7,8-Dihydroneopterin + 3 Orthophosphate (R04620, EC 3.1.3.1). Catalysed by alkaline phosphatase: BST95_16015; alkaline phosphatase D: BST95_07185.
Step 7: 7,8-Dihydroneopterin => 6-(Hydroxymethyl)-7,8-dihydropterin. 7,8-Dihydroneopterin <=> Glycolaldehyde + 6-(Hydroxymethyl)-7,8-dihydropterin (R03504, EC 4.1.2.25). Catalysed by 7,8-dihydroneopterin aldolase/epimerase/oxygenase: BST95_01290.
Step 8: 6-(Hydroxymethyl)-7,8-dihydropterin => 6-Hydroxymethyl-7,8-dihydropterin diphosphate. ATP + 6-(Hydroxymethyl)-7,8-dihydropterin <=> AMP + 6-Hydroxymethyl-7,8-dihydropterin diphosphate (R03503, EC 2.7.6.3). Catalysed by 2-amino-4-hydroxy-6-hydroxymethyldihydropteridine diphosphokinase: BST95_01285, BST95_05820.
Step 9: From the product of step 7: 6-(Hydroxymethyl)-7,8-dihydropterin => Dihydropteroate. 6-(Hydroxymethyl)-7,8-dihydropterin + 4-Aminobenzoate <=> Dihydropteroate + H2O (R03066, EC 2.5.1.15). Catalysed by dihydropteroate synthase: BST95_18595.
Step 10: From the product of step 8: 6-Hydroxymethyl-7,8-dihydropterin diphosphate => Dihydropteroate. 6-Hydroxymethyl-7,8-dihydropterin diphosphate + 4-Aminobenzoate <=> Diphosphate + Dihydropteroate (R03067, EC 2.5.1.15). Catalysed by dihydropteroate synthase: BST95_18595.
Step 11: Dihydropteroate => Dihydrofolate. ATP + Dihydropteroate + L-Glutamate <=> ADP + Orthophosphate + Dihydrofolate (R02237, EC 6.3.2.12, 6.3.2.17). Catalysed by dihydrofolate synthase / folylpolyglutamate synthase: BST95_11090.
Step 12: Dihydrofolate <=> Tetrahydrofolate. Tetrahydrofolate + NAD+ <=> Dihydrofolate + NADH + H+ (R00936, EC 1.5.1.3). Catalysed by dihydrofolate reductase: BST95_04075, BST95_14270. Alternatively: Tetrahydrofolate + NADP+ <=> Dihydrofolate + NADPH + H+ (R00939, EC 1.5.1.3). Catalysed by dihydrofolate reductase: BST95_04075, BST95_14270.

Pyrimidine ribonucleotide biosynthesis, UMP => UDP/UTP,CDP/CTP (module M00052, complete in this genome)
Step 1: UMP <=> UDP. ATP + UMP <=> ADP + UDP (R00158, EC 2.7.4.22). Catalysed by uridylate kinase: BST95_08715.
Step 2: UDP <=> UTP. ATP + UDP <=> ADP + UTP (R00156, EC 2.7.4.6). Catalysed by nucleoside-diphosphate kinase: BST95_16935.
Step 3: UTP => CTP. ATP + UTP + Ammonia <=> ADP + Orthophosphate + CTP (R00571, EC 6.3.4.2). Catalysed by CTP synthase: pyrG (BST95_14890). Alternatively: ATP + UTP + L-Glutamine + H2O <=> ADP + Orthophosphate + CTP + L-Glutamate (R00573, EC 6.3.4.2). Catalysed by CTP synthase: pyrG.
Step 4: CTP <=> CDP. ATP + CDP <=> ADP + CTP (R00570, EC 2.7.4.6). Catalysed by nucleoside-diphosphate kinase: BST95_16935.

Coenzyme A biosynthesis, pantothenate => CoA (module M00120, complete in this genome)
Step 1: Pantothenate => D-4'-Phosphopantothenate. ATP + Pantothenate <=> ADP + D-4'-Phosphopantothenate (R03018, EC 2.7.1.33). Catalysed by type III pantothenate kinase: BST95_19115.
Step 2: D-4'-Phosphopantothenate => (R)-4'-Phosphopantothenoyl-L-cysteine. CTP + D-4'-Phosphopantothenate + L-Cysteine <=> CMP + Diphosphate + (R)-4'-Phosphopantothenoyl-L-cysteine (R04231, EC 6.3.2.5). Catalysed by phosphopantothenoylcysteine decarboxylase / phosphopantothenate---cysteine ligase: BST95_03295.
Step 3: (R)-4'-Phosphopantothenoyl-L-cysteine => Pantetheine 4'-phosphate. (R)-4'-Phosphopantothenoyl-L-cysteine <=> Pantetheine 4'-phosphate + CO2 (R03269, EC 4.1.1.36). Catalysed by phosphopantothenoylcysteine decarboxylase / phosphopantothenate---cysteine ligase: BST95_03295.
Step 4: Pantetheine 4'-phosphate => Dephospho-CoA. ATP + Pantetheine 4'-phosphate <=> Diphosphate + Dephospho-CoA (R03035, EC 2.7.7.3). Catalysed by pantetheine-phosphate adenylyltransferase: BST95_03325.
Step 5: Dephospho-CoA => CoA. ATP + Dephospho-CoA <=> ADP + CoA (R00130, EC 2.7.1.24). Catalysed by dephospho-CoA kinase: BST95_17455.

Molybdenum cofactor biosynthesis, GTP => molybdenum cofactor (module M00880, complete in this genome)
Step 1: GTP => (8S)-3',8-Cyclo-7,8-dihydroguanosine 5'-triphosphate. GTP + S-Adenosyl-L-methionine + Reduced acceptor <=> (8S)-3',8-Cyclo-7,8-dihydroguanosine 5'-triphosphate + 5'-Deoxyadenosine + L-Methionine + Acceptor (R09394, EC 4.1.99.22). Catalysed by GTP 3',8-cyclase: BST95_06570.
Step 2: (8S)-3',8-Cyclo-7,8-dihydroguanosine 5'-triphosphate => Precursor Z. (8S)-3',8-Cyclo-7,8-dihydroguanosine 5'-triphosphate + H2O <=> Precursor Z + Diphosphate (R11372, EC 4.6.1.17). Catalysed by cyclic pyranopterin monophosphate synthase: BST95_12060.
Step 3: Precursor Z => Molybdopterin. Precursor Z + 2 Thiocarboxy-[sulfur-carrier protein] <=> Molybdopterin + 2 Sulfur-carrier protein (R09395, EC 2.8.1.12). Catalysed by MoaE-MoaD fusion protein: BST95_12065.
Step 4: Molybdopterin => Adenylated molybdopterin. ATP + Molybdopterin <=> Diphosphate + Adenylated molybdopterin (R09726, EC 2.7.7.75). Catalysed by molybdopterin adenylyltransferase: BST95_06460.
Step 5: Adenylated molybdopterin => Molybdoenzyme molybdenum cofactor. Adenylated molybdopterin + Molybdate <=> Molybdoenzyme molybdenum cofactor + AMP + H2O (R09735, EC 2.10.1.1). Catalysed by molybdopterin molybdotransferase: BST95_06465.

Adenine ribonucleotide biosynthesis, IMP => ADP,ATP (module M00049, complete in this genome)
Step 1: IMP => N6-(1,2-Dicarboxyethyl)-AMP. GTP + IMP + L-Aspartate <=> GDP + Orthophosphate + N6-(1,2-Dicarboxyethyl)-AMP (R01135, EC 6.3.4.4). Catalysed by adenylosuccinate synthase: BST95_00555.
Step 2: N6-(1,2-Dicarboxyethyl)-AMP => AMP. N6-(1,2-Dicarboxyethyl)-AMP <=> Fumarate + AMP (R01083, EC 4.3.2.2). Catalysed by adenylosuccinate lyase: BST95_12210.
Step 3: AMP => ADP. ATP + AMP <=> 2 ADP (R00127, EC 2.7.4.3). Catalysed by adenylate kinase: BST95_09775.
Step 4: ADP => ATP. ATP + NDP <=> ADP + Nucleoside triphosphate (R00331, EC 2.7.4.6). Catalysed by nucleoside-diphosphate kinase: BST95_16935.

Lipoic acid biosynthesis, plants and bacteria, octanoyl-ACP => dihydrolipoyl-E2/H (module M00881, complete in this genome)
Step 1: Octanoyl-[acp] => [Lipoyl-carrier protein E2]-N6-octanoyl-L-lysine. Octanoyl-[acp] + Lipoyl-carrier protein E2 <=> [Lipoyl-carrier protein E2]-N6-octanoyl-L-lysine + Acyl-carrier protein (R12427, EC 2.3.1.181). Catalysed by lipoyl(octanoyl) transferase: BST95_06935.
Step 2: [Lipoyl-carrier protein E2]-N6-octanoyl-L-lysine => Enzyme N6-(dihydrolipoyl)lysine. [Lipoyl-carrier protein E2]-N6-octanoyl-L-lysine + [Fe-S] cluster scaffold protein carrying a [4Fe-4S]2+ cluster + 2 S-Adenosyl-L-methionine + 2 Reduced [2Fe-2S] ferredoxin + 8 H+ <=> Enzyme N6-(dihydrolipoyl)lysine + [Fe-S] cluster scaffold protein + 2 Hydrogen sulfide + 4 Fe2+ + 2 L-Methionine + 2 5'-Deoxyadenosine + 2 Oxidized [2Fe-2S] ferredoxin (R12423, EC 2.8.1.8). Catalysed by lipoyl synthase: BST95_10155.
Step 3: From the substrate of step 1: Octanoyl-[acp] => [Glycine cleavage system H]-N6-octanoyl-L-lysine. Octanoyl-[acp] + Glycine cleavage system H <=> [Glycine cleavage system H]-N6-octanoyl-L-lysine + Acyl-carrier protein (R12428, EC 2.3.1.181). Catalysed by lipoyl(octanoyl) transferase: BST95_06935.
Step 4: [Glycine cleavage system H]-N6-octanoyl-L-lysine => Dihydrolipoylprotein. [Glycine cleavage system H]-N6-octanoyl-L-lysine + [Fe-S] cluster scaffold protein carrying a [4Fe-4S]2+ cluster + 2 S-Adenosyl-L-methionine + 2 Reduced [2Fe-2S] ferredoxin + 8 H+ <=> Dihydrolipoylprotein + [Fe-S] cluster scaffold protein + 2 Hydrogen sulfide + 4 Fe2+ + 2 L-Methionine + 2 5'-Deoxyadenosine + 2 Oxidized [2Fe-2S] ferredoxin (R12424, EC 2.8.1.8). Catalysed by lipoyl synthase: BST95_10155.

Ubiquinone biosynthesis, prokaryotes, chorismate (+ polyprenyl-PP) => ubiquinol (module M00117, partly present)
Step 1: Chorismate <=> 4-Hydroxybenzoate. 4-Hydroxybenzoate + Pyruvate <=> Chorismate (R01302, EC 4.1.3.40). Catalysed by chorismate lyase: BST95_03210.
Step 2: 4-Hydroxybenzoate + all-trans-Polyprenyl diphosphate => 4-Hydroxy-3-polyprenylbenzoate. all-trans-Polyprenyl diphosphate + 4-Hydroxybenzoate <=> 4-Hydroxy-3-polyprenylbenzoate + Diphosphate (R05000, EC 2.5.1.39). Catalysed by 4-hydroxybenzoate polyprenyltransferase: BST95_03205.
Step 3: 4-Hydroxy-3-polyprenylbenzoate => 2-Polyprenylphenol. 2-Polyprenylphenol + CO2 <=> 4-Hydroxy-3-polyprenylbenzoate (R04985, EC 4.1.1.98). Catalysed by flavin prenyltransferase: BST95_04240.
Step 4: 2-Polyprenylphenol => 2-Polyprenyl-6-hydroxyphenol. 2-Polyprenylphenol + NADPH + H+ + Oxygen <=> 2-Polyprenyl-6-hydroxyphenol + NADP+ + H2O (R08768, EC 1.14.13.240). Catalysed by 2-polyprenylphenol 6-hydroxylase: BST95_04030.
Step 5: 2-Polyprenyl-6-hydroxyphenol => 2-Polyprenyl-6-methoxyphenol. 2-Polyprenyl-6-hydroxyphenol + S-Adenosyl-L-methionine <=> 2-Polyprenyl-6-methoxyphenol + S-Adenosyl-L-homocysteine (R08769, EC 2.1.1.222). Catalysed by 2-polyprenyl-6-hydroxyphenyl methylase / 3-demethylubiquinone-9 3-methyltransferase: BST95_15600.
Step 6: 2-Polyprenyl-6-methoxyphenol => 2-Methoxy-6-all-trans-polyprenyl-1,4-benzoquinol. 2-Polyprenyl-6-methoxyphenol + Oxygen <=> 2-Methoxy-6-all-trans-polyprenyl-1,4-benzoquinol + H2O (R12658, EC 1.14.13.-). Catalysed by 2-octaprenyl-6-methoxyphenol hydroxylase: BST95_04025.
Step 7: 2-Methoxy-6-all-trans-polyprenyl-1,4-benzoquinol => 5-Methoxy-2-methyl-3-(all-trans-polyprenyl)benzene-1,4-diol. S-Adenosyl-L-methionine + 2-Methoxy-6-all-trans-polyprenyl-1,4-benzoquinol <=> S-Adenosyl-L-homocysteine + 5-Methoxy-2-methyl-3-(all-trans-polyprenyl)benzene-1,4-diol (R09737, EC 2.1.1.201). Catalysed by demethylmenaquinone methyltransferase / 2-methoxy-6-polyprenyl-1,4-benzoquinol methylase: BST95_03865.
Step 8: 5-Methoxy-2-methyl-3-(all-trans-polyprenyl)benzene-1,4-diol => 3-Demethylubiquinol. 5-Methoxy-2-methyl-3-(all-trans-polyprenyl)benzene-1,4-diol + Reduced acceptor + Oxygen <=> 3-Demethylubiquinol + Acceptor + H2O (R12067, EC 1.14.99.60). Catalysed by 3-demethoxyubiquinol 3-hydroxylase: BST95_01105, BST95_01540.
Step 9: 3-Demethylubiquinol => Ubiquinol. S-Adenosyl-L-methionine + 3-Demethylubiquinol <=> S-Adenosyl-L-homocysteine + Ubiquinol (R12657, EC 2.1.1.64). Catalysed by 2-polyprenyl-6-hydroxyphenyl methylase / 3-demethylubiquinone-9 3-methyltransferase: BST95_15600.

Cobalamin biosynthesis, cobyrinate a,c-diamide => cobalamin (module M00122, partly present)
Step 1: Cob(II)yrinate a,c diamide => Adenosyl cobyrinate a,c diamide. 2 ATP + 2 Cob(II)yrinate a,c diamide + [Reduced NADPH---hemoprotein reductase] <=> 2 Triphosphate + 2 Adenosyl cobyrinate a,c diamide + [Oxidized NADPH---hemoprotein reductase] (R12184, EC 2.5.1.17). Catalysed by cob(I)alamin adenosyltransferase: BST95_14000.
Step 2: Adenosyl cobyrinate a,c diamide => Adenosyl cobyrinate hexaamide. Adenosyl cobyrinate a,c diamide + 4 L-Glutamine + 4 ATP + 4 H2O <=> Adenosyl cobyrinate hexaamide + 4 L-Glutamate + 4 Orthophosphate + 4 ADP (R05225, EC 6.3.5.10). Catalysed by adenosylcobyric acid synthase: BST95_14005.
Step 3: Adenosyl cobyrinate hexaamide => Adenosyl cobinamide. Reaction R07302. No gene is listed for this step.
Step 4: Adenosyl cobinamide => Adenosyl cobinamide phosphate. Adenosyl cobinamide + ATP <=> Adenosyl cobinamide phosphate + ADP (R05221, EC 2.7.1.156). Catalysed by adenosylcobinamide kinase / adenosylcobinamide-phosphate guanylyltransferase: BST95_14020. Alternatively: Adenosyl cobinamide + GTP <=> Adenosyl cobinamide phosphate + GDP (R06558, EC 2.7.1.156). Catalysed by adenosylcobinamide kinase / adenosylcobinamide-phosphate guanylyltransferase: BST95_14020.
Step 5: Adenosyl cobinamide phosphate => Adenosine-GDP-cobinamide. Adenosyl cobinamide phosphate + GTP <=> Adenosine-GDP-cobinamide + Diphosphate (R05222, EC 2.7.7.62). Catalysed by adenosylcobinamide kinase / adenosylcobinamide-phosphate guanylyltransferase: BST95_14020.
Step 6: New starting compound: Dimethylbenzimidazole => N1-(5-Phospho-alpha-D-ribosyl)-5,6-dimethylbenzimidazole. Nicotinate D-ribonucleotide + Dimethylbenzimidazole <=> Nicotinate + N1-(5-Phospho-alpha-D-ribosyl)-5,6-dimethylbenzimidazole + H+ (R04148, EC 2.4.2.21). Catalysed by nicotinate-nucleotide--dimethylbenzimidazole phosphoribosyltransferase: BST95_14025.
Step 7: N1-(5-Phospho-alpha-D-ribosyl)-5,6-dimethylbenzimidazole => alpha-Ribazole. Reaction R04594. No gene is listed for this step.
Step 8: Adenosine-GDP-cobinamide + alpha-Ribazole => Cobamide coenzyme. Cobamide coenzyme + GMP <=> Adenosine-GDP-cobinamide + alpha-Ribazole (R05223, EC 2.7.8.26). Catalysed by adenosylcobinamide-GDP ribazoletransferase: BST95_13985.

Pimeloyl-ACP biosynthesis, BioC-BioH pathway, malonyl-ACP => pimeloyl-ACP (module M00572, partly present)
Step 1: Malonyl-[acyl-carrier protein] => Malonyl-[acp] methyl ester. S-Adenosyl-L-methionine + Malonyl-[acyl-carrier protein] <=> S-Adenosyl-L-homocysteine + Malonyl-[acp] methyl ester (R09543, EC 2.1.1.197). Catalysed by malonyl-CoA O-methyltransferase: BST95_02245.
Step 2: Malonyl-[acp] methyl ester => 3-Ketoglutaryl-[acp] methyl ester. Malonyl-[acp] methyl ester + Malonyl-[acyl-carrier protein] <=> 3-Ketoglutaryl-[acp] methyl ester + CO2 + Acyl-carrier protein (R10115, EC 2.3.1.179, 2.3.1.41). Catalysed by 3-oxoacyl-[acyl-carrier-protein] synthase I: BST95_05750; 3-oxoacyl-[acyl-carrier-protein] synthase II: BST95_12985.
